# 2-Oxocarboxylic acid metabolism - Paenibacillus sp. IHB B 3084
KEGG pathway paih01210
Organism: Paenibacillus sp. IHB B 3084 (Prokaryotes > Bacteria > Bacilli > Paenibacillus)
Genes are placed on KEGG's reference pathway by orthology. The organism may not use every step.
Class: Pathway map

2-Oxocarboxylic acids, also called 2-oxo acids and alpha-keto acids, are the most elementary set of metabolites that includes pyruvate (2-oxopropanoate), 2-oxobutanoate, oxaloacetate (2-oxosuccinate) and 2-oxoglutarate. This diagram illustrates the architecture of chain extension and modification reaction modules for 2-oxocarboxylic acids. The chain extension module RM001 is a tricarboxylic pathway where acetyl-CoA derived carbon is used to extend the chain length by one. The chain modification modules RM002 (including RM032) and RM033, together with a reductive amination step (RC00006 or RC00036), generate basic and branched-chain amino acids, respectively. The modification module RM030 is used in the biosynthesis of glucosinolates, a class of plant secondary metabolites, for conversion to oxime followed by addition of thio-glucose moiety. Furthermore, the chain extension from 2-oxoadipate to 2-oxosuberate is followed by coenzyme B biosynthesis in methonogenic archaea.

Valine/isoleucine biosynthesis, pyruvate => valine / 2-oxobutanoate => isoleucine (module M00019, complete in this genome):
1. Pyruvate => (S)-2-Acetolactate. (S)-2-Acetolactate + CO2 <=> 2 Pyruvate (R00226, EC 2.2.1.6). Catalysed by acetolactate synthase I/II/III large subunit: ASL14_00620, ASL14_04125, ASL14_11495; acetolactate synthase I/III small subunit: ASL14_04120.
2. (S)-2-Acetolactate <=> 3-Hydroxy-3-methyl-2-oxobutanoic acid (R05071, EC 1.1.1.86). Catalysed by ketol-acid reductoisomerase: ASL14_04115.
3. 3-Hydroxy-3-methyl-2-oxobutanoic acid => (R)-2,3-Dihydroxy-3-methylbutanoate. (R)-2,3-Dihydroxy-3-methylbutanoate + NADP+ <=> 3-Hydroxy-3-methyl-2-oxobutanoic acid + NADPH + H+ (R04440, EC 1.1.1.86). Catalysed by ketol-acid reductoisomerase: ASL14_04115.
- Alternative to steps 2-3: (S)-2-Acetolactate => (R)-2,3-Dihydroxy-3-methylbutanoate. (R)-2,3-Dihydroxy-3-methylbutanoate + NADP+ <=> (S)-2-Acetolactate + NADPH + H+ (R04439, EC 1.1.1.86). Catalysed by ketol-acid reductoisomerase: ASL14_04115.
4. (R)-2,3-Dihydroxy-3-methylbutanoate => 3-Methyl-2-oxobutanoic acid. (R)-2,3-Dihydroxy-3-methylbutanoate <=> 3-Methyl-2-oxobutanoic acid + H2O (R04441, EC 4.2.1.9). Catalysed by dihydroxy-acid dehydratase: ASL14_19415.
5. 3-Methyl-2-oxobutanoic acid <=> L-Valine. L-Valine + 2-Oxoglutarate <=> 3-Methyl-2-oxobutanoic acid + L-Glutamate (R01214, EC 2.6.1.42). Catalysed by branched-chain amino acid aminotransferase: ASL14_18560.
6. New starting compound: 2-Oxobutanoate => (S)-2-Aceto-2-hydroxybutanoate. Pyruvate + 2-Oxobutanoate <=> (S)-2-Aceto-2-hydroxybutanoate + CO2 (R08648, EC 2.2.1.6). Catalysed by acetolactate synthase I/II/III large subunit: ASL14_00620, ASL14_04125, ASL14_11495; acetolactate synthase I/III small subunit: ASL14_04120.
7. (S)-2-Aceto-2-hydroxybutanoate <=> (R)-3-Hydroxy-3-methyl-2-oxopentanoate (R05069, EC 1.1.1.86). Catalysed by ketol-acid reductoisomerase: ASL14_04115.
8. (R)-3-Hydroxy-3-methyl-2-oxopentanoate => (R)-2,3-Dihydroxy-3-methylpentanoate. (R)-2,3-Dihydroxy-3-methylpentanoate + NADP+ <=> (R)-3-Hydroxy-3-methyl-2-oxopentanoate + NADPH + H+ (R05068, EC 1.1.1.86). Catalysed by ketol-acid reductoisomerase: ASL14_04115.
9. (R)-2,3-Dihydroxy-3-methylpentanoate => (S)-3-Methyl-2-oxopentanoic acid. (R)-2,3-Dihydroxy-3-methylpentanoate <=> (S)-3-Methyl-2-oxopentanoic acid + H2O (R05070, EC 4.2.1.9). Catalysed by dihydroxy-acid dehydratase: ASL14_19415.
10. (S)-3-Methyl-2-oxopentanoic acid <=> L-Isoleucine. L-Isoleucine + 2-Oxoglutarate <=> (S)-3-Methyl-2-oxopentanoic acid + L-Glutamate (R02199, EC 2.6.1.42). Catalysed by branched-chain amino acid aminotransferase: ASL14_18560.

Citrate cycle, first carbon oxidation, oxaloacetate => 2-oxoglutarate (module M00010, complete in this genome):
1. Oxaloacetate + Acetyl-CoA => Citrate. Citrate + CoA <=> Acetyl-CoA + H2O + Oxaloacetate (R00351, EC 2.3.3.5). Catalysed by 2-methylcitrate synthase: ASL14_03085.
2. Citrate => Isocitrate. Citrate <=> cis-Aconitate + H2O (R01325, EC 4.2.1.3). Catalysed by aconitate hydratase A / 2-methylisocitrate dehydratase: ASL14_08120. Then: Isocitrate <=> cis-Aconitate + H2O (R01900, EC 4.2.1.3). Catalysed by aconitate hydratase A / 2-methylisocitrate dehydratase: ASL14_08120. Alternatively: Citrate <=> Isocitrate (R01324, EC 4.2.1.3). Catalysed by aconitate hydratase A / 2-methylisocitrate dehydratase: ASL14_08120.
3. Isocitrate => 2-Oxoglutarate. Isocitrate + NADP+ <=> Oxalosuccinate + NADPH + H+ (R01899, EC 1.1.1.42). Catalysed by isocitrate dehydrogenase: ASL14_03080. Then: Oxalosuccinate <=> 2-Oxoglutarate + CO2 (R00268, EC 1.1.1.42). Catalysed by isocitrate dehydrogenase: ASL14_03080. Alternatively: Isocitrate + NADP+ <=> 2-Oxoglutarate + CO2 + NADPH + H+ (R00267, EC 1.1.1.42). Catalysed by isocitrate dehydrogenase: ASL14_03080.

Ornithine biosynthesis, glutamate => ornithine (module M00028, complete in this genome):
1. L-Glutamate => N-Acetyl-L-glutamate. Acetyl-CoA + L-Glutamate <=> CoA + N-Acetyl-L-glutamate (R00259, EC 2.3.1.1). Catalysed by amino-acid N-acetyltransferase: ASL14_21210; glutamate N-acetyltransferase / amino-acid N-acetyltransferase: ASL14_14870.
2. N-Acetyl-L-glutamate => N-Acetyl-L-glutamate 5-phosphate. ATP + N-Acetyl-L-glutamate <=> ADP + N-Acetyl-L-glutamate 5-phosphate (R02649, EC 2.7.2.8). Catalysed by acetylglutamate kinase: ASL14_14875.
3. N-Acetyl-L-glutamate 5-phosphate => N-Acetyl-L-glutamate 5-semialdehyde. N-Acetyl-L-glutamate 5-semialdehyde + Orthophosphate + NADP+ <=> N-Acetyl-L-glutamate 5-phosphate + NADPH + H+ (R03443, EC 1.2.1.38). Catalysed by N-acetyl-gamma-glutamyl-phosphate reductase: argC (ASL14_14865).
4. N-Acetyl-L-glutamate 5-semialdehyde => N-Acetylornithine. N-Acetylornithine + 2-Oxoglutarate <=> N-Acetyl-L-glutamate 5-semialdehyde + L-Glutamate (R02283, EC 2.6.1.11). Catalysed by acetylornithine/N-succinyldiaminopimelate aminotransferase: ASL14_14880.
5. N-Acetylornithine => L-Ornithine. N-Acetylornithine + L-Glutamate <=> L-Ornithine + N-Acetyl-L-glutamate (R02282, EC 2.3.1.35). Catalysed by glutamate N-acetyltransferase / amino-acid N-acetyltransferase: ASL14_14870.

Leucine biosynthesis, 2-oxoisovalerate => 2-oxoisocaproate (module M00432, complete in this genome):
1. 3-Methyl-2-oxobutanoic acid + Acetyl-CoA => alpha-Isopropylmalate. alpha-Isopropylmalate + CoA <=> Acetyl-CoA + 3-Methyl-2-oxobutanoic acid + H2O (R01213, EC 2.3.3.13). Catalysed by 2-isopropylmalate synthase: ASL14_02340, ASL14_04110.
2. alpha-Isopropylmalate => (2R,3S)-3-Isopropylmalate. alpha-Isopropylmalate <=> 2-Isopropylmaleate + H2O (R03968, EC 4.2.1.33). Catalysed by 3-isopropylmalate/(R)-2-methylmalate dehydratase large subunit: ASL14_23755; 3-isopropylmalate/(R)-2-methylmalate dehydratase small subunit: ASL14_23760. Then: (2R,3S)-3-Isopropylmalate <=> 2-Isopropylmaleate + H2O (R04001, EC 4.2.1.33). Catalysed by 3-isopropylmalate/(R)-2-methylmalate dehydratase large subunit: ASL14_23755; 3-isopropylmalate/(R)-2-methylmalate dehydratase small subunit: ASL14_23760.
3. (2R,3S)-3-Isopropylmalate => 4-Methyl-2-oxopentanoate. (2R,3S)-3-Isopropylmalate + NAD+ <=> (2S)-2-Isopropyl-3-oxosuccinate + NADH + H+ (R04426, EC 1.1.1.85). Catalysed by 3-isopropylmalate dehydrogenase: ASL14_04105. Then: 4-Methyl-2-oxopentanoate + CO2 <=> (2S)-2-Isopropyl-3-oxosuccinate (R01652). Non-enzymatic.

Ectoine biosynthesis, aspartate => ectoine (module M00033, partly present):
1. L-Aspartate => 4-Phospho-L-aspartate. ATP + L-Aspartate <=> ADP + 4-Phospho-L-aspartate (R00480, EC 2.7.2.4). Catalysed by aspartate kinase: ASL14_01110, ASL14_22770.
2. 4-Phospho-L-aspartate => L-Aspartate 4-semialdehyde. L-Aspartate 4-semialdehyde + Orthophosphate + NADP+ <=> 4-Phospho-L-aspartate + NADPH + H+ (R02291, EC 1.2.1.11). Catalysed by aspartate-semialdehyde dehydrogenase: ASL14_01115.
3. L-Aspartate 4-semialdehyde => L-2,4-Diaminobutanoate. L-Glutamate + L-Aspartate 4-semialdehyde <=> 2-Oxoglutarate + L-2,4-Diaminobutanoate (R06977, EC 2.6.1.76). Catalysed by diaminobutyrate-2-oxoglutarate transaminase: ASL14_15800.
4. L-2,4-Diaminobutanoate => N(gamma)-Acetyldiaminobutyrate. Reaction R06978. No gene is listed for this step.
5. N(gamma)-Acetyldiaminobutyrate => Ectoine. Reaction R06979. No gene is listed for this step.

Isoleucine biosynthesis, pyruvate => 2-oxobutanoate (module M00535, partly present):
1. Pyruvate => (R)-2-Methylmalate. Reaction R07399. No gene is listed for this step.
2. (R)-2-Methylmalate => 2-Methylmaleate. (R)-2-Methylmalate <=> 2-Methylmaleate + H2O (R03896, EC 4.2.1.35). Catalysed by 3-isopropylmalate/(R)-2-methylmalate dehydratase large subunit: ASL14_23755; 3-isopropylmalate/(R)-2-methylmalate dehydratase small subunit: ASL14_23760.
3. 2-Methylmaleate => D-erythro-3-Methylmalate. 2-Methylmaleate + H2O <=> D-erythro-3-Methylmalate (R03898, EC 4.2.1.35). Catalysed by 3-isopropylmalate/(R)-2-methylmalate dehydratase large subunit: ASL14_23755; 3-isopropylmalate/(R)-2-methylmalate dehydratase small subunit: ASL14_23760.
4. D-erythro-3-Methylmalate => 2-Oxobutanoate. 2-Oxobutanoate + CO2 + NADH + H+ <=> D-erythro-3-Methylmalate + NAD+ (R00994, EC 1.1.1.85). Catalysed by 3-isopropylmalate dehydrogenase: ASL14_04105.

Further reactions:
- 2-Oxoglutarate => Succinyl-CoA. 2-Oxoglutarate + CoA + NAD+ <=> Succinyl-CoA + CO2 + NADH + H+ (R08549, EC 1.2.1.105). Catalysed by 2-oxoglutarate dehydrogenase E1 component: ASL14_04230; dihydrolipoyl dehydrogenase: ASL14_02910, ASL14_22925, ASL14_25920; 2-oxoglutarate dehydrogenase E2 component (dihydrolipoamide succinyltransferase): ASL14_04225.
- 2-Oxoadipate => Glutaryl-CoA. 2-Oxoadipate + CoA + NAD+ <=> Glutaryl-CoA + CO2 + NADH + H+ (R01933, EC 1.2.1.-). Catalysed by dihydrolipoyl dehydrogenase: ASL14_02910, ASL14_22925, ASL14_25920; 2-oxoglutarate dehydrogenase E2 component (dihydrolipoamide succinyltransferase): ASL14_04225.
- 2-Oxoadipate <=> L-2-Aminoadipate. L-2-Aminoadipate + 2-Oxoglutarate <=> 2-Oxoadipate + L-Glutamate (R01939, EC 2.6.1.39). Catalysed by 2-aminoadipate transaminase: ASL14_03835, ASL14_21460.
- Pyruvate => Acetyl-CoA. Pyruvate + CoA + NAD+ <=> Acetyl-CoA + CO2 + NADH + H+ (R00209, EC 1.2.1.104). Catalysed by pyruvate dehydrogenase E1 component subunit alpha: ASL14_25935; pyruvate dehydrogenase E1 component subunit beta: ASL14_25930; dihydrolipoyl dehydrogenase: ASL14_02910, ASL14_22925, ASL14_25920; pyruvate dehydrogenase E2 component (dihydrolipoyllysine-residue acetyltransferase): ASL14_25925.
- Pyruvate => Acetyl-CoA. 2 Reduced ferredoxin + Acetyl-CoA + CO2 + 2 H+ <=> 2 Oxidized ferredoxin + Pyruvate + CoA (R01196, EC 1.2.7.1). Catalysed by pyruvate ferredoxin oxidoreductase alpha subunit: ASL14_23065; pyruvate ferredoxin oxidoreductase gamma subunit: ASL14_23060.
- (S)-2-Acetolactate => (R)-Acetoin. (S)-2-Acetolactate <=> (R)-Acetoin + CO2 (R02948, EC 4.1.1.5). Catalysed by acetolactate decarboxylase: ASL14_00625.
- 3-Methyl-2-oxobutanoic acid => 2-Methylpropanoyl-CoA. 3-Methyl-2-oxobutanoic acid + CoA + NAD+ <=> 2-Methylpropanoyl-CoA + CO2 + NADH + H+ (R01210, EC 1.2.1.25). Catalysed by 2-oxoisovalerate dehydrogenase E1 component subunit beta: ASL14_22935; dihydrolipoyl dehydrogenase: ASL14_02910, ASL14_22925, ASL14_25920; 2-oxoisovalerate dehydrogenase E2 component (dihydrolipoyl transacylase): ASL14_22940.
- 2-Oxobutanoate => Propanoyl-CoA. 2 Oxidized ferredoxin + 2-Oxobutanoate + CoA <=> 2 Reduced ferredoxin + Propanoyl-CoA + CO2 + 2 H+ (R01199, EC 1.2.7.1). Catalysed by pyruvate ferredoxin oxidoreductase alpha subunit: ASL14_23065; pyruvate ferredoxin oxidoreductase gamma subunit: ASL14_23060.
- 2-Oxobutanoate <=> (S)-2-Aminobutanoate. (S)-2-Aminobutanoate + 2-Oxoglutarate <=> 2-Oxobutanoate + L-Glutamate (R10991, EC 2.6.1.42). Catalysed by branched-chain amino acid aminotransferase: ASL14_18560.
- (S)-3-Methyl-2-oxopentanoic acid => (S)-2-Methylbutanoyl-CoA. (S)-3-Methyl-2-oxopentanoic acid + CoA + NAD+ <=> (S)-2-Methylbutanoyl-CoA + CO2 + NADH + H+ (R03171, EC 1.2.1.25). Catalysed by 2-oxoisovalerate dehydrogenase E1 component subunit beta: ASL14_22935; dihydrolipoyl dehydrogenase: ASL14_02910, ASL14_22925, ASL14_25920; 2-oxoisovalerate dehydrogenase E2 component (dihydrolipoyl transacylase): ASL14_22940.
- alpha-Isopropylmalate => (2R,3S)-3-Isopropylmalate. (2R,3S)-3-Isopropylmalate <=> alpha-Isopropylmalate (R10170, EC 4.2.1.33). Catalysed by 3-isopropylmalate/(R)-2-methylmalate dehydratase large subunit: ASL14_23755; 3-isopropylmalate/(R)-2-methylmalate dehydratase small subunit: ASL14_23760.
- (2R,3S)-3-Isopropylmalate => 4-Methyl-2-oxopentanoate. (2R,3S)-3-Isopropylmalate + NAD+ <=> 4-Methyl-2-oxopentanoate + CO2 + NADH + H+ (R10052, EC 1.1.1.85). Catalysed by 3-isopropylmalate dehydrogenase: ASL14_04105.
- 4-Methyl-2-oxopentanoate <=> L-Leucine. L-Leucine + 2-Oxoglutarate <=> 4-Methyl-2-oxopentanoate + L-Glutamate (R01090, EC 2.6.1.42). Catalysed by branched-chain amino acid aminotransferase: ASL14_18560.
- 4-Methyl-2-oxopentanoate => 3-Methylbutanoyl-CoA. 4-Methyl-2-oxopentanoate + CoA + NAD+ <=> 3-Methylbutanoyl-CoA + CO2 + NADH + H+ (R01651, EC 1.2.1.25). Catalysed by 2-oxoisovalerate dehydrogenase E1 component subunit beta: ASL14_22935; dihydrolipoyl dehydrogenase: ASL14_02910, ASL14_22925, ASL14_25920; 2-oxoisovalerate dehydrogenase E2 component (dihydrolipoyl transacylase): ASL14_22940.
- L-Alanine <=> Pyruvate. L-Alanine + Glyoxylate <=> Pyruvate + Glycine (R00369, EC 2.6.1.-). Catalysed by 2-aminoadipate transaminase: ASL14_03835, ASL14_21460.
- 2-(2'-Methylthio)ethylmalic acid <=> 3-(2'-Methylthio)ethylmalic acid (R08620, EC 4.2.1.170). Catalysed by 3-isopropylmalate/(R)-2-methylmalate dehydratase large subunit: ASL14_23755.
- Links 2-Oxo-5-methylthiopentanoic acid and Homomethionine. 2-Oxo-5-methylthiopentanoic acid + L-Amino acid <=> Homomethionine + 2-Oxo acid (R08622, EC 2.6.1.-). Catalysed by branched-chain amino acid aminotransferase: ASL14_18560.
- 2-(3'-Methylthio)propylmalic acid <=> 3-(3'-Methylthio)propylmalic acid (R08624, EC 4.2.1.170). Catalysed by 3-isopropylmalate/(R)-2-methylmalate dehydratase large subunit: ASL14_23755.
- Links 2-Oxo-6-methylthiohexanoic acid and Dihomomethionine. 2-Oxo-6-methylthiohexanoic acid + L-Amino acid <=> Dihomomethionine + 2-Oxo acid (R08626, EC 2.6.1.-). Catalysed by branched-chain amino acid aminotransferase: ASL14_18560.
- 2-(4'-Methylthio)butylmalic acid <=> 3-(4'-Methylthio)butylmalic acid (R08628, EC 4.2.1.170). Catalysed by 3-isopropylmalate/(R)-2-methylmalate dehydratase large subunit: ASL14_23755.
- 2-(5'-Methylthio)pentylmalic acid <=> 3-(5'-Methylthio)pentylmalic acid (R08634, EC 4.2.1.170). Catalysed by 3-isopropylmalate/(R)-2-methylmalate dehydratase large subunit: ASL14_23755.
- 2-(6'-Methylthio)hexylmalic acid <=> 3-(6'-Methylthio)hexylmalic acid (R08641, EC 4.2.1.170). Catalysed by 3-isopropylmalate/(R)-2-methylmalate dehydratase large subunit: ASL14_23755.
- 2-(7'-Methylthio)heptylmalic acid <=> 3-(7'-Methylthio)heptylmalic acid (R08645, EC 4.2.1.170). Catalysed by 3-isopropylmalate/(R)-2-methylmalate dehydratase large subunit: ASL14_23755.

Modules complete in this genome:
- Valine/isoleucine biosynthesis, pyruvate => valine / 2-oxobutanoate => isoleucine (M00019)
- Ornithine biosynthesis, glutamate => ornithine (M00028)
- Citrate cycle, first carbon oxidation, oxaloacetate => 2-oxoglutarate (M00010)
- Citrate cycle, second carbon oxidation, 2-oxoglutarate => oxaloacetate (M00011)
- Leucine biosynthesis, 2-oxoisovalerate => 2-oxoisocaproate (M00432)
- Pyruvate oxidation, pyruvate => acetyl-CoA (M00307)

Related pathways:
- Citrate cycle (TCA cycle); Arginine biosynthesis; Alanine, aspartate and glutamate metabolism; Glycine, serine and threonine metabolism; Cysteine and methionine metabolism; Valine, leucine and isoleucine biosynthesis; Lysine biosynthesis; Lysine degradation; Pyruvate metabolism; Propanoate metabolism; Methane metabolism
